AGORA2 Escherichia coli KTE182: Steroid metabolism
Organism: Escherichia coli KTE182
4 reactions and 6 genes.

- Acetyl-CoA + cortisol ⇌ CoA + Hydrocortisone acetate in the cytosol. Acetyl-CoA:cortisol O-acetyltransferase, encoded by WP_001540075.1.
- 25(S)-trihydroxycoprostanoyl-CoA + NAD+ ⇌ 3a,7a-Dihydroxy-5b-24-oxocholestanoyl-CoA + H+ + NADH in the cytosol. 3alpha,7alpha,24-trihydroxy-5beta-cholestanoyl-CoA oxidoreductase (NAD), encoded by A13A_RS07625 or A13A_RS25235.
- 11-deoxycorticosterone ⇌ 20-Hydroxy-3-oxopregn-4-en-21-al in the cytosol. 11-Deoxycorticosterone ketol-isomerase, encoded by WP_000724164.1 or A13A_RS05560.
- 3beta-hydroxyandrost-5-en-17-one 3-sulfate(1-) + H2O → 3beta-hydroxyandrost-5-en-17-one + H+ + sulfate in the cytosol. Steryl-Sulfatase (EC 3.1.6.2), encoded by A13A_RS00430.

Genes: WP_001540075.1, A13A_RS07625, A13A_RS25235, WP_000724164.1, A13A_RS05560, A13A_RS00430